KBase model GCF_000015565.1: One carbon pool by folate
Organism: Verminephrobacter eiseniae EF01-2
7 reactions and 5 genes.
The model file names no subsystems; reactions are grouped by the subsystem or pathway that their identifiers have in BiGG, VMH, KEGG or MetaCyc, so a group may be only a fragment of its pathway.

reaction | equation | compartment | EC | gene rule | PMID
5-methyltetrahydrofolate:NADP+ oxidoreductase | NADP + 5-Methyltetrahydrofolate <-> NADPH + H+ + 5-10-Methylenetetrahydrofolate | cytosol | 1.5.1.20 | metF | -
5,10-methylenetetrahydrofolate:NADP+ oxidoreductase | NADP + 5-10-Methylenetetrahydrofolate <-> NADPH + 5-10-Methenyltetrahydrofolate | cytosol | 1.5.1.5 | folD | -
5,10-Methenyltetrahydrofolate 5-hydrolase(decyclizing) | H2O + 5-10-Methenyltetrahydrofolate <-> H+ + 10-Formyltetrahydrofolate | cytosol | 3.5.4.9 | folD | -
5-methyltetrahydrofolate:NAD+ oxidoreductase | NAD + 5-Methyltetrahydrofolate <-> NADH + H+ + 5-10-Methylenetetrahydrofolate | cytosol | 1.5.1.20 | metF | -
5-Formyltetrahydrofolate cyclo-ligase (ADP-forming) | ATP + 5-Formyltetrahydrofolate -> ADP + Phosphate + 5-10-Methenyltetrahydrofolate | cytosol | 6.3.3.2 | VEIS_RS07165 | -
5,6,7,8-Tetrahydrofolate:NADP+ oxidoreductase | NADP + Tetrahydrofolate <-> NADPH + H+ + Dihydrofolate | cytosol | 1.5.1.3 | VEIS_RS07130 or VEIS_RS15435 | -
Dihydrofolate:NADP+ oxidoreductase | NADP + Dihydrofolate <-> NADPH + H+ + Folate | cytosol | 1.5.1.3 | VEIS_RS07130 or VEIS_RS15435 | -